Organism: Mus musculus
Category: Metabolite Pathway / Metabolic
Propagated by homology from PW020357

Summary:
A triglyceride (TG, triacylglycerol, TAG, or triacylglyceride) is an ester derived from glycerol and three fatty acids. Triglycerides are the main constituents of body fat in humans and other animals, as well as vegetable fat. They are also present in the blood to enable the bidirectional transference of adipose fat and blood glucose from the liver, and are a major component of human skin oils. (Wikipedia) De novo biosynthesis of triglycerides is also known as the phosphatidic acid pathway, and it is mainly associated with the liver and adipose tissue. All membrane-localized enzymes are coloured dark green in the image. First, dihydroxyacetone phosphate (or glycerone phosphate) from glycolysis is used by the cytosolic enzyme glycerol-3-phosphate dehydrogenase [NAD(+)] to synthesize sn-glycerol 3-phosphate. Second, the mitochondrial outer membrane enzyme glycerol-3-phosphate acyltransferase esterifies an acyl-group to the sn-1 position of sn-glycerol 3-phosphate to form 1-acyl-sn-glycerol 3-phosphate (lysophosphatidic acid or LPA). The next three steps are localized to the endoplasmic reticulum membrane. The enzyme 1-acyl-sn-glycerol-3-phosphate acyltransferase converts LPA into phosphatidic acid (1,2-diacyl-sn-glycerol 3-phosphate) by esterifying an acyl-group to the sn-2 position of the glycerol backbone. Next, magnesium-dependent phosphatidate phosphatase catalyzes the conversion of phosphatidic acid into diacylglycerol. Last, the enzyme diacylglycerol O-acyltransferase synthesizes triacylglycerol from diacylglycerol and a fatty acyl-CoA.

Proteins:
Glycerol-3-phosphate dehydrogenase [NAD(+)], cytoplasmic (Gpd1, P13707)

Metabolites:
cis-Vaccenoyl-CoA; Coenzyme A; DG(22:0/14:0/0:0); Dihydroxyacetone phosphate; Docosanoyl-CoA; Glycerol 3-phosphate; Hydrogen Ion; LysoPA(22:0/0:0); NAD; NADH; PA(22:0/14:0); Phosphate; Tetradecanoyl-CoA ; TG(22:0/14:0/18:1(11Z)); Water

Reactions among these elements:
1. Dihydroxyacetone phosphate + NADH => Glycerol 3-phosphate + NAD; catalysed by Glycerol-3-phosphate dehydrogenase [NAD(+)], cytoplasmic (Gpd1)
2. Docosanoyl-CoA + Glycerol 3-phosphate => Coenzyme A + LysoPA(22:0/0:0); catalysed by Glycerol-3-phosphate acyltransferase (Gpam)
3. LysoPA(22:0/0:0) + Tetradecanoyl-CoA  => Coenzyme A + PA(22:0/14:0); catalysed by 1-Acyl-sn-glycerol-3-phosphate acyltransferase (Agpat2)
4. PA(22:0/14:0) + Water => DG(22:0/14:0/0:0) + Phosphate; catalysed by Phosphatidate phosphatase (Lpin1)
5. DG(22:0/14:0/0:0) + cis-Vaccenoyl-CoA => TG(22:0/14:0/18:1(11Z)) + Coenzyme A; catalysed by Diacylglycerol O-acyltransferase

References:
PMID 3027100, PMID 3755721, PMID 3015943, PMID 1721057, PMID 16682971, PMID 16141072, PMID 9299423, PMID 14656967, PMID 15367102, PMID 11792863, PMID 11138012, PMID 9789033

Pathway: De Novo Triacylglycerol Biosynthesis TG(22:0/14:0/18:1(11Z)) (SMP0133884, PW135552)